One subsystem of Path2Models BMID000000142390, a genome-scale metabolic model of Escherichia coli str. K-12 substr. MDS42: 3 reactions and 3 genes.
The model assigns no subsystems; reactions are grouped by the KEGG pathway of their KEGG reaction, so a group may be only a fragment of its pathway. Arrows are two-way because the pipeline did not curate directions.

- 3-methyl-2-oxobutanoate + L-glutamate <=> L-valine zwitterion + 2-oxoglutarate in the intracellular. L-Valine:2-oxoglutarate aminotransferase (EC 2.6.1.42, 2.6.1.6), encoded by ECMDS42_3208 or ECMDS42_1861 or ECMDS42_3009.
- 2-oxoglutarate + L-isoleucine zwitterion <=> (S)-3-methyl-2-oxovalerate + L-glutamate in the intracellular. L-Isoleucine:2-oxoglutarate aminotransferase (EC 2.6.1.42, 2.6.1.67), encoded by ECMDS42_3208.
- 4-methyl-2-oxopentanoate + L-glutamate <=> L-leucine zwitterion + 2-oxoglutarate in the intracellular. L-Leucine:2-oxoglutarate aminotransferase (EC 2.6.1.42, 2.6.1.6, 2.6.1.67), encoded by ECMDS42_3208.

Subsystem: Glucosinolate biosynthesis